Propanoate metabolism in Acinetobacter calcoaceticus ANC 3680
Subsystem of AGORA2 Acinetobacter calcoaceticus ANC 3680, a genome-scale metabolic model of Acinetobacter calcoaceticus ANC 3680, version 2.01. It holds 14 reactions and 29 genes.

1. 2-Hydroxybutyrate:NAD+ Oxidoreductase (2HBO), EC 1.1.1.27
   2-Hydroxybutyrate + Nicotinamide adenine dinucleotide <-> 2-Oxobutanoate + proton + Nicotinamide adenine dinucleotide - reduced  (cytosol)
   Genes: F937_RS04060

2. Acetoacetyl Coenzyme A:Acetate Coa-Transferase (AACOAT), EC 6.2.1.16
   Acetoacetate + ATP + Coenzyme A -> Acetoacetyl-CoA + AMP + Diphosphate  (cytosol)
   Genes: (F937_RS02470 or F937_RS14765) or ((F937_RS03835 or F937_RS02470 or WP_005040376.1 or F937_RS11890 or F937_RS03410 or WP_005037369.1 or F937_RS11645 or F937_RS14765) and unknown gene)

3. ATP:branched-chain-fatty-acid 1-phosphotransferase (BFAPT)
   ATP + proton + Isobutyrate, 2-Methylpropanoate <-> 2-Methylpropanoyl phosphate + ADP  (cytosol)
   Genes: WP_005041954.1

4. 2-Hydroxybutane-1,2,4-tricarboxylate hydro-lyase (MCITD2)
   Homocitrate <-> Water + cis-Homoaconitate (iAF692)  (cytosol)
   Genes: F937_RS11350 or WP_005040154.1

5. 3-Oxopropanoate:NADP+ oxidoreductase (decarboxylating, CoA-acetylating) (MMSAD5)
   Coenzyme A + 3-oxopropanoate + Nicotinamide adenine dinucleotide phosphate <-> proton + Malonyl-CoA + Nicotinamide adenine dinucleotide phosphate - reduced  (cytosol)
   Genes: asd or F937_RS02320

6. Malonyl CoA pyruvate carboxytransferase (MALCOAPYRCT)
   Malonyl-CoA + Pyruvate <-> Acetyl-CoA + Oxaloacetate  (cytosol)
   Genes: DY143_RS03980 or F937_RS16200

7. 2-Methylcitrate Synthase (MCITS), EC 2.3.3.5
   Water + Oxaloacetate + Propanoyl-CoA -> 2-methylcitrate(3-) + Coenzyme A + proton  (cytosol)
   Genes: WP_003655705.1 or F937_RS04035

8. 2-methylcitrate dehydratase (MCITD), EC 4.2.1.79
   2-methylcitrate(3-) -> (Z)-but-2-ene-1,2,3-tricarboxylate + Water  (cytosol)
   Genes: F937_RS04030 or F937_RS11715

9. 2-Methylisocitrate Dehydratase (MICITDr), EC 4.2.1.99
   (Z)-but-2-ene-1,2,3-tricarboxylate + Water <-> (2S,3R)-3-hydroxybutane-1,2,3-tricarboxylate  (cytosol)
   Genes: F937_RS10035

10. methylisocitrate lyase (MCITL2), EC 4.1.3.30
   (2S,3R)-3-hydroxybutane-1,2,3-tricarboxylate <-> Pyruvate + Succinate  (cytosol)
   Genes: prpB or F937_RS04040

11. S 2 Methyl 3 oxopropanoyl CoA pyruvate carboxyltransferase (PYRCT)
   (S)-methylmalonyl-CoA(5-) + Pyruvate <-> Oxaloacetate + Propanoyl-CoA  (cytosol)
   Genes: F937_RS16200 or DY143_RS03980

12. Phosphate acetyltransferase (PTA2), EC 2.3.1.8
   hydrogenphosphate + Propanoyl-CoA -> Coenzyme A + Propanoyl phosphate  (cytosol)
   Genes: F937_RS02045 or WP_005036948.1

13. Propionate kinase (PPAKr), EC 2.7.2.1
   ADP + Propanoyl phosphate <-> ATP + Propionate  (cytosol)
   Genes: F937_RS02040 or WP_003654854.1

14. Acetate Coenzyme A Ligase (ADP-Forming) (ACCOAL), EC 6.2.1.13
   ATP + Coenzyme A + Propionate -> ADP + hydrogenphosphate + Propanoyl-CoA  (cytosol)
   Genes: (F937_RS05440 or WP_005038049.1) and unknown gene

Genes: F937_RS04060, F937_RS02470, F937_RS14765, F937_RS03835, WP_005040376.1, F937_RS11890, F937_RS03410, WP_005037369.1, F937_RS11645, F937_RS05440, WP_005038049.1, WP_005041954.1, DY143_RS03980, F937_RS16200, F937_RS04030, F937_RS11715, F937_RS11350, WP_005040154.1, prpB, F937_RS04040, WP_003655705.1, F937_RS04035, F937_RS10035, asd, F937_RS02320, F937_RS02040, WP_003654854.1, F937_RS02045, WP_005036948.1